Glyoxylate and dicarboxylate metabolism in Saccharomyces cerevisiae S288C
Subsystem of The Consensus Genome-Scale Metabolic Model of Yeast (hongzhonglu/digital_cell_course), a genome-scale metabolic model of Saccharomyces cerevisiae S288C. It holds 6 reactions and 2 genes.

1. catalase (r_0255), EC 1.11.1.6
   2 hydrogen peroxide => 2 H2O + oxygen  (cytoplasm)
   Genes: CTT1
   Evidence: PMID 3536508
   KEGG R00009; MetaNetX MNXR96455
   Note: KEGG ID curated (PR #220)

2. 2-phosphoglycolate phosphohydrolase (r_4350), EC 3.1.3.18
   H2O + 2-phosphoglycolate => phosphate + glycolate  (cytoplasm)
   KEGG R01334; MetaNetX MNXR102543
   Note: added after the Biolog update (PR #149); rhea:14369;2-phosphoglycolate_P Source

3. Glycolate:NAD+ oxidoreductase (r_4315), EC 1.1.1.26
   NAD + glycolate <=> glyoxylate + H+ + NADH  (cytoplasm)
   Genes: GOR1
   KEGG R00717; MetaNetX MNXR100331
   Note: added after new annotation (PR #142)

4. 3-oxalomalate glyoxylate-lyase (oxaloacetate-forming) (r_4410), EC 4.1.3.13
   3-oxalomalate(3-) <=> glyoxylate + oxaloacetate  (cytoplasm)
   KEGG R00477; MetaNetX MNXR106549
   Note: added after the Biolog update (PR #149); rhea:22032;3-oxalomalate(3-)_C Source

5. seed:rxn00681 (r_4571)
   CoA + H+ + 2-hydroxyglutarate <=> glyoxylate + H2O + propionyl-CoA  (cytoplasm)
   MetaNetX MNXR134240
   Note: metabolites observed in metabolomics data (PR #156) | model.S(400,3932) curated (PR #222) | model.S(601,3932) curated (PR #222) | model.S(610,3932) curated (PR #222)

6. malate/beta-methylmalate synthase (r_4582), EC 2.3.3.-
   glyoxylate + H2O + propionyl-CoA => CoA + H+ + (2R,3S)-3-methylmalate  (cytoplasm)
   MetaNetX MNXR121603
   Note: metabolites observed in metabolomics data (PR #156)

Genes: CTT1, GOR1